A KEGG organism pathway
Organism: Campylobacter jejuni subsp. jejuni R14 (Prokaryotes > Bacteria > Campylobacterota > Campylobacter)
Derived from the reference map by orthology, which does not show that the pathway is active here.

## Reactions
* UDP-N-acetyl-alpha-D-glucosamine => UDP-N-acetyl-3-(1-carboxyvinyl)-D-glucosamine. Phosphoenolpyruvate + UDP-N-acetyl-alpha-D-glucosamine <=> UDP-N-acetyl-3-(1-carboxyvinyl)-D-glucosamine + Orthophosphate (R00660, EC 2.5.1.7). Catalysed by UDP-N-acetylglucosamine 1-carboxyvinyltransferase: H730_05170.
* UDP-N-acetyl-3-(1-carboxyvinyl)-D-glucosamine => UDP-N-acetylmuramate. UDP-N-acetylmuramate + NAD+ <=> UDP-N-acetyl-3-(1-carboxyvinyl)-D-glucosamine + NADH + H+ (R03191, EC 1.3.1.98). Catalysed by UDP-N-acetylmuramate dehydrogenase: murB (H730_09700).
* UDP-N-acetylmuramate => UDP-N-acetylmuramoyl-L-alanine. ATP + UDP-N-acetylmuramate + L-Alanine <=> ADP + Orthophosphate + UDP-N-acetylmuramoyl-L-alanine (R03193, EC 6.3.2.8). Catalysed by UDP-N-acetylmuramate--alanine ligase: murC (H730_06245).
* UDP-N-acetylmuramoyl-L-alanine => UDP-N-acetylmuramoyl-L-alanyl-D-glutamate. ATP + UDP-N-acetylmuramoyl-L-alanine + D-Glutamate <=> ADP + Orthophosphate + UDP-N-acetylmuramoyl-L-alanyl-D-glutamate (R02783, EC 6.3.2.9). Catalysed by UDP-N-acetylmuramoylalanine--D-glutamate ligase: murD (H730_02735).
* UDP-N-acetylmuramoyl-L-alanyl-gamma-D-glutamyl-L-lysine + D-Alanyl-D-alanine => UDPMurNAc(oyl-L-Ala-D-gamma-Glu-L-Lys-D-Ala-D-Ala). ATP + UDP-N-acetylmuramoyl-L-alanyl-gamma-D-glutamyl-L-lysine + D-Alanyl-D-alanine <=> ADP + Orthophosphate + UDPMurNAc(oyl-L-Ala-D-gamma-Glu-L-Lys-D-Ala-D-Ala) (R04573, EC 6.3.2.10). Catalysed by UDP-N-acetylmuramoyl-tripeptide--D-alanyl-D-alanine ligase: H730_04870.
* UDPMurNAc(oyl-L-Ala-D-gamma-Glu-L-Lys-D-Ala-D-Ala) + di-trans,poly-cis-Undecaprenyl phosphate => MurAc(oyl-L-Ala-D-gamma-Glu-L-Lys-D-Ala-D-Ala)-diphospho-undecaprenol. UDPMurNAc(oyl-L-Ala-D-gamma-Glu-L-Lys-D-Ala-D-Ala) + di-trans,poly-cis-Undecaprenyl phosphate <=> UMP + MurAc(oyl-L-Ala-D-gamma-Glu-L-Lys-D-Ala-D-Ala)-diphospho-undecaprenol (R05629, EC 2.7.8.13). Catalysed by phospho-N-acetylmuramoyl-pentapeptide-transferase: mraY (H730_02740).
* MurAc(oyl-L-Ala-D-gamma-Glu-L-Lys-D-Ala-D-Ala)-diphospho-undecaprenol => Undecaprenyl-diphospho-N-acetylmuramoyl-(N-acetylglucosamine)-L-alanyl-gamma-D-glutamyl-L-lysyl-D-alanyl-D-alanine. MurAc(oyl-L-Ala-D-gamma-Glu-L-Lys-D-Ala-D-Ala)-diphospho-undecaprenol + UDP-N-acetyl-alpha-D-glucosamine <=> Undecaprenyl-diphospho-N-acetylmuramoyl-(N-acetylglucosamine)-L-alanyl-gamma-D-glutamyl-L-lysyl-D-alanyl-D-alanine + UDP (R05662, EC 2.4.1.227). Catalysed by UDP-N-acetylglucosamine--N-acetylmuramyl-(pentapeptide) pyrophosphoryl-undecaprenol N-acetylglucosamine transferase: murG (H730_06165).
* UDP-N-acetylmuramoyl-L-alanyl-D-glutamate => UDP-N-acetylmuramoyl-L-alanyl-gamma-D-glutamyl-meso-2,6-diaminopimelate. ATP + UDP-N-acetylmuramoyl-L-alanyl-D-glutamate + meso-2,6-Diaminoheptanedioate <=> ADP + Orthophosphate + UDP-N-acetylmuramoyl-L-alanyl-gamma-D-glutamyl-meso-2,6-diaminopimelate (R02788, EC 6.3.2.13). Catalysed by UDP-N-acetylmuramoyl-L-alanyl-D-glutamate--2,6-diaminopimelate ligase: murE (H730_09530).
* UDP-N-acetylmuramoyl-L-alanyl-gamma-D-glutamyl-meso-2,6-diaminopimelate + D-Alanyl-D-alanine => UDP-N-acetylmuramoyl-L-alanyl-D-glutamyl-6-carboxy-L-lysyl-D-alanyl-D-alanine. ATP + UDP-N-acetylmuramoyl-L-alanyl-gamma-D-glutamyl-meso-2,6-diaminopimelate + D-Alanyl-D-alanine <=> ADP + Orthophosphate + UDP-N-acetylmuramoyl-L-alanyl-D-glutamyl-6-carboxy-L-lysyl-D-alanyl-D-alanine (R04617, EC 6.3.2.10). Catalysed by UDP-N-acetylmuramoyl-tripeptide--D-alanyl-D-alanine ligase: H730_04870.
* UDP-N-acetylmuramoyl-L-alanyl-D-glutamyl-6-carboxy-L-lysyl-D-alanyl-D-alanine + di-trans,poly-cis-Undecaprenyl phosphate => Undecaprenyl-diphospho-N-acetylmuramoyl-L-alanyl-D-glutamyl-meso-2,6-diaminopimeloyl-D-alanyl-D-alanine. UDP-N-acetylmuramoyl-L-alanyl-D-glutamyl-6-carboxy-L-lysyl-D-alanyl-D-alanine + di-trans,poly-cis-Undecaprenyl phosphate <=> UMP + Undecaprenyl-diphospho-N-acetylmuramoyl-L-alanyl-D-glutamyl-meso-2,6-diaminopimeloyl-D-alanyl-D-alanine (R05630, EC 2.7.8.13). Catalysed by phospho-N-acetylmuramoyl-pentapeptide-transferase: mraY.
* Undecaprenyl-diphospho-N-acetylmuramoyl-L-alanyl-D-glutamyl-meso-2,6-diaminopimeloyl-D-alanyl-D-alanine => Undecaprenyl-diphospho-N-acetylmuramoyl-(N-acetylglucosamine)-L-alanyl-D-glutamyl-meso-2,6-diaminopimeloyl-D-alanyl-D-alanine. Undecaprenyl-diphospho-N-acetylmuramoyl-L-alanyl-D-glutamyl-meso-2,6-diaminopimeloyl-D-alanyl-D-alanine + UDP-N-acetyl-alpha-D-glucosamine <=> Undecaprenyl-diphospho-N-acetylmuramoyl-(N-acetylglucosamine)-L-alanyl-D-glutamyl-meso-2,6-diaminopimeloyl-D-alanyl-D-alanine + UDP (R05032, EC 2.4.1.227). Catalysed by UDP-N-acetylglucosamine--N-acetylmuramyl-(pentapeptide) pyrophosphoryl-undecaprenol N-acetylglucosamine transferase: murG.
* UDP-N-acetyl-3-(1-carboxyvinyl)-D-glucosamine => UDP-N-acetylmuramate. UDP-N-acetylmuramate + NADP+ <=> UDP-N-acetyl-3-(1-carboxyvinyl)-D-glucosamine + NADPH + H+ (R03192, EC 1.3.1.98). Catalysed by UDP-N-acetylmuramate dehydrogenase: murB.
* D-Alanine <=> D-Alanyl-D-alanine. ATP + 2 D-Alanine <=> ADP + Orthophosphate + D-Alanyl-D-alanine (R01150, EC 6.3.2.4). Catalysed by D-alanine-D-alanine ligase: ddl (H730_04885).
* trans,trans-Farnesyl diphosphate => di-trans,poly-cis-Undecaprenyl diphosphate. trans,trans-Farnesyl diphosphate + 8 Isopentenyl diphosphate <=> di-trans,poly-cis-Undecaprenyl diphosphate + 8 Diphosphate (R06447, EC 2.5.1.31). Catalysed by undecaprenyl diphosphate synthase: H730_05000.
* di-trans,poly-cis-Undecaprenyl diphosphate => di-trans,poly-cis-Undecaprenyl phosphate. di-trans,poly-cis-Undecaprenyl diphosphate + H2O <=> di-trans,poly-cis-Undecaprenyl phosphate + Orthophosphate (R05627, EC 3.6.1.27). Catalysed by undecaprenyl-diphosphatase: H730_01340.

## Other genes on the map
* H730_03430: Multimodular transpeptidase-transglycosylase [K05366; EC 2.4.99.28, 3.4.16.4]
* H730_06160: cell division protein FtsW [K03588; EC 2.4.99.28]
* H730_07360: RodA protein-like protein [K05837; EC 2.4.99.28]
* H730_04140: penicillin-binding protein 2 [K05515; EC 3.4.16.4]
* H730_03500: penicillin-binding protein [K03587; EC 3.4.16.4]

This pathway is Peptidoglycan biosynthesis - Campylobacter jejuni subsp. jejuni R14.
KEGG pathway cjer00550
Class: Metabolism > Glycan biosynthesis and metabolism

Peptidoglycan is a macromolecule made of long aminosugar strands cross-linked by short peptides. It forms the cell wall in bacteria surrounding the cytoplasmic membrane. The glycan strands are typically comprised of repeating N-acetylglucosamine (GlcNAc) and N-acetylmuramic acid (MurNAc) disaccharides. Each MurNAc is linked to a peptide of three to five amino acid residues. Disaccharide subunits are first assembled on the cytoplasmic side of the bacterial membrane on a polyisoprenoid anchor (lipid I and II). Polymerization of disaccharide subunits by transglycosylases and cross-linking of glycan strands by transpeptidases occur on the other side of the membrane. Bacterial cell wall biosynthesis inhibitors form a major class of antibiotics.
